One subsystem of SRR9206220.asm1 (Gibbons-Lab/2021_microbiome_course_data), a genome-scale metabolic model of an organism or community that the file does not name: 3 reactions and 1 gene.
The model file names no subsystems; reactions are grouped by the subsystem or pathway that their identifiers have in BiGG, VMH, KEGG or MetaCyc, so a group may be only a fragment of its pathway.

reaction | equation | compartment | EC | gene rule | PMID
Mannase | H2O + Mannotetraose -> D-Mannose + Mannotriose (beta-1,4) | cytosol | - | k141_418_1 | -
Mannase | H2O + Mannotriose (beta-1,4) -> D-Mannose + Mannobiose (beta-1,4) | cytosol | - | k141_418_1 | -
Mannase | H2O + Mannobiose (beta-1,4) -> 2 D-Mannose | cytosol | - | k141_418_1 | -

Subsystem: Mannan Metabolism